blankName (saracardoso/Metabolic_Models): Transport reactions (part 7 of 22)
Organism: Homo sapiens
4034 reactions and 586 genes.

- methionine [cytosol] + Na+ [extracellular] + tyrosine [extracellular] => methionine [extracellular] + Na+ [cytosol] + tyrosine [cytosol]. MAR05696, encoded by SLC7A6. PMID 14770309, 14770310. MetaNetX MNXR105708.
- arginine [cytosol] + H+ [extracellular] + methionine [extracellular] => arginine [extracellular] + H+ [cytosol] + methionine [cytosol]. Transport of Methionine by Y+Lat1 Or Y+Lat2 with Symporter of H, encoded by (SLC7A6 and SLC3A2) or (SLC7A7 and SLC3A2). PMID 11546643, 18195088. MetaNetX MNXR101494.
- methionine [cytosol] + Na+ [extracellular] + proline [extracellular] => methionine [extracellular] + Na+ [cytosol] + proline [cytosol]. MAR05741, encoded by SLC7A6. PMID 14770309, 14770310. MetaNetX MNXR105748.
- chloride [extracellular] + methionine [extracellular] + Na+ [extracellular] => chloride [cytosol] + methionine [cytosol] + Na+ [cytosol]. Methionine Transport by B0At3, encoded by CLTRN and SLC6A18. Closed in the default model.
- methionine [cytosol] + Na+ [extracellular] + valine [extracellular] => methionine [extracellular] + Na+ [cytosol] + valine [cytosol]. MAR05771, encoded by SLC7A6. PMID 14770309, 14770310. MetaNetX MNXR105773.
- Na+ [extracellular] + tryptophan [extracellular] + valine [cytosol] => Na+ [cytosol] + tryptophan [cytosol] + valine [extracellular]. MAR05673, encoded by SLC7A6 or SLC7A5. PMID 14770309, 14770310. MetaNetX MNXR105685. Closed in the default model.
- tryptophan [cytosol] => tryptophan [extracellular]. MAR05080, encoded by (SLC7A8 and SLC3A2) or SLC7A2 or SLC7A5 or SLC16A10 or SLC36A1 or SLC7A1 or SLC43A1 or SLC7A7 or SLC7A3 or SLC43A2. PMID 12930836, 16288981, 911815, 10049700, 10574970, 11389679, 11557028, 11564694, 12824232, 14574404. MetaNetX MNXR104949. Closed in the default model.
- Na+ [extracellular] + tryptophan [extracellular] => Na+ [cytosol] + tryptophan [cytosol]. MAR05317, encoded by SLC6A19 or SLC6A14. MetaNetX MNXR104951.
- tryptophan [cytosol] + tyrosine [extracellular] => tryptophan [extracellular] + tyrosine [cytosol]. MAR05524, encoded by SLC7A5. PMID 14770309, 14770310. MetaNetX MNXR105562. Closed in the default model.
- phenylalanine [cytosol] + tryptophan [extracellular] => phenylalanine [extracellular] + tryptophan [cytosol]. MAR05523, encoded by SLC7A5. PMID 14770309, 14770310. MetaNetX MNXR105561. Closed in the default model.
- Na+ [extracellular] + phenylalanine [extracellular] + serine [cytosol] => Na+ [cytosol] + phenylalanine [cytosol] + serine [extracellular]. MAR05680, encoded by SLC7A6. PMID 14770309, 14770310. MetaNetX MNXR105692.
- phenylalanine [cytosol] + tyrosine [extracellular] => phenylalanine [extracellular] + tyrosine [cytosol]. MAR05533, encoded by SLC7A5 or ABCA1. PMID 14770309, 14770310. MetaNetX MNXR104997. Closed in the default model.
- Na+ [extracellular] + phenylalanine [extracellular] + tryptophan [cytosol] => Na+ [cytosol] + phenylalanine [cytosol] + tryptophan [extracellular]. MAR05682, encoded by SLC7A6. PMID 14770309, 14770310. MetaNetX MNXR105694.
- phenylalanine [cytosol] + proline [extracellular] => phenylalanine [extracellular] + proline [cytosol]. MAR05536, encoded by SLC7A5 or ABCA1. PMID 14770309, 14770310. MetaNetX MNXR105571. Closed in the default model.
- Na+ [extracellular] + phenylalanine [extracellular] + tyrosine [cytosol] => Na+ [cytosol] + phenylalanine [cytosol] + tyrosine [extracellular]. MAR05683, encoded by SLC7A6. PMID 14770309, 14770310. MetaNetX MNXR105695.
- phenylalanine [cytosol] + valine [extracellular] => phenylalanine [extracellular] + valine [cytosol]. MAR05538, encoded by SLC7A5 or ABCA1. PMID 14770309, 14770310. MetaNetX MNXR105185. Closed in the default model.
- Na+ [extracellular] + phenylalanine [extracellular] + proline [cytosol] => Na+ [cytosol] + phenylalanine [cytosol] + proline [extracellular]. MAR05686, encoded by SLC7A6. PMID 14770309, 14770310. MetaNetX MNXR105698.
- phenylalanine [cytosol] + threonine [extracellular] => phenylalanine [extracellular] + threonine [cytosol]. MAR05539, encoded by SLC7A5 or ABCA1. PMID 14770309, 14770310. MetaNetX MNXR104844. Closed in the default model.
- Na+ [extracellular] + phenylalanine [extracellular] + valine [cytosol] => Na+ [cytosol] + phenylalanine [cytosol] + valine [extracellular]. MAR05688, encoded by SLC7A6. PMID 14770309, 14770310. MetaNetX MNXR105700.
- Na+ [extracellular] + phenylalanine [cytosol] + serine [extracellular] => Na+ [cytosol] + phenylalanine [extracellular] + serine [cytosol]. MAR05637, encoded by SLC7A6 or SLC7A5. PMID 14770309, 14770310. MetaNetX MNXR105652. Closed in the default model.
- Na+ [extracellular] + phenylalanine [extracellular] + threonine [cytosol] => Na+ [cytosol] + phenylalanine [cytosol] + threonine [extracellular]. MAR05689, encoded by SLC7A6. PMID 14770309, 14770310. MetaNetX MNXR105701.
- Na+ [extracellular] + phenylalanine [cytosol] + tryptophan [extracellular] => Na+ [cytosol] + phenylalanine [extracellular] + tryptophan [cytosol]. MAR05667, encoded by SLC7A6 or SLC7A5. PMID 14770309, 14770310. MetaNetX MNXR105679. Closed in the default model.
- chloride [extracellular] + 2 Na+ [extracellular] + phenylalanine [extracellular] => chloride [cytosol] + 2 Na+ [cytosol] + phenylalanine [cytosol]. Transport of L-Phenylalanine by Atb0 Transporter, encoded by SLC6A14. PMID 18195088. MetaNetX MNXR102623.
- Na+ [extracellular] + phenylalanine [cytosol] + tyrosine [extracellular] => Na+ [cytosol] + phenylalanine [extracellular] + tyrosine [cytosol]. MAR05698, encoded by SLC7A6. PMID 14770309, 14770310. MetaNetX MNXR105710.
- arginine [cytosol] + H+ [extracellular] + phenylalanine [extracellular] => arginine [extracellular] + H+ [cytosol] + phenylalanine [cytosol]. Transport of Phenylalanine by Y+Lat1 Or Y+Lat2 with Symport of H, encoded by (SLC7A6 and SLC3A2) or (SLC7A7 and SLC3A2). PMID 11546643, 18195088. MetaNetX MNXR102638.
- Na+ [extracellular] + phenylalanine [cytosol] + proline [extracellular] => Na+ [cytosol] + phenylalanine [extracellular] + proline [cytosol]. MAR05743, encoded by SLC7A6. PMID 14770309, 14770310. MetaNetX MNXR105750.
- chloride [extracellular] + Na+ [extracellular] + phenylalanine [extracellular] => chloride [cytosol] + Na+ [cytosol] + phenylalanine [cytosol]. Phenylalanine Transport by B0At3, encoded by CLTRN and SLC6A18. Closed in the default model.
- Na+ [extracellular] + phenylalanine [cytosol] + valine [extracellular] => Na+ [cytosol] + phenylalanine [extracellular] + valine [cytosol]. MAR05773, encoded by SLC7A6. PMID 14770309, 14770310. MetaNetX MNXR105775.
- phenylalanine [cytosol] + 3-Methylhistidine [extracellular] <=> phenylalanine [extracellular] + 3-Methylhistidine [cytosol]. Transport of Methyl-Histidine by System L Transport (Lat2) (EC 3.1.1.4), no gene assigned. PMID 2506342.
- Na+ [cytosol] + 3-Methylhistidine [cytosol] => Na+ [extracellular] + 3-Methylhistidine [extracellular]. Transport of Methyl-Histidine by System N Transport (EC 3.1.1.4), no gene assigned. PMID 2506342. Closed in the default model.
- leucine [cytosol] + 3-Methylhistidine [extracellular] => leucine [extracellular] + 3-Methylhistidine [cytosol]. Transport of Methyl-Histidine by System L Transport (Lat1) (EC 3.1.1.4), no gene assigned. PMID 2506342. Closed in the default model.
- Na+ [extracellular] + tyrosine [extracellular] + valine [cytosol] => Na+ [cytosol] + tyrosine [cytosol] + valine [extracellular]. MAR05703, encoded by SLC7A6. PMID 14770309, 14770310. MetaNetX MNXR105715.
- tyrosine [cytosol] => tyrosine [extracellular]. MAR05074, encoded by (SLC7A8 and SLC3A2) or SLC7A2 or SLC7A5 or SLC16A10 or SLC36A1 or SLC7A1 or SLC43A1 or SLC7A7 or SLC7A3 or SLC43A2. PMID 12930836, 16288981, 911815, 10049700, 10574970, 11389679, 11557028, 11564694, 12824232, 14574404. MetaNetX MNXR105002. Closed in the default model.
- Na+ [extracellular] + tyrosine [extracellular] => Na+ [cytosol] + tyrosine [cytosol]. MAR05318, encoded by SLC6A19 or SLC6A14. MetaNetX MNXR105004.
- tyrosine [cytosol] + valine [extracellular] => tyrosine [extracellular] + valine [cytosol]. MAR05546, encoded by SLC7A5. PMID 14770309, 14770310. MetaNetX MNXR105577. Closed in the default model.
- proline [cytosol] + tyrosine [extracellular] => proline [extracellular] + tyrosine [cytosol]. MAR05544, encoded by SLC7A5. PMID 14770309, 14770310. MetaNetX MNXR105575. Closed in the default model.
- Na+ [extracellular] + proline [extracellular] => Na+ [cytosol] + proline [cytosol]. MAR05322, encoded by SLC6A7 or SLC6A15 or SLC38A1 or SLC38A2 or SLC38A4 or SLC6A20. PMID 12845534, 10823827, 11452978, 15632147. MetaNetX MNXR103197. Closed in the default model.
- proline [cytosol] => proline [extracellular]. MAR05087, encoded by SLC7A2 or SLC7A8 or SLC7A5 or SLC36A1 or SLC7A1 or SLC43A1 or SLC7A7 or SLC7A3 or SLC43A2. PMID 12930836, 16288981, 911815, 10049700, 10574970, 11389679, 11557028, 11564694, 12824232, 14574404. MetaNetX MNXR103211. Closed in the default model.
- Na+ [extracellular] + proline [extracellular] + serine [cytosol] => Na+ [cytosol] + proline [cytosol] + serine [extracellular]. MAR05740, encoded by SLC7A6. PMID 14770309, 14770310. MetaNetX MNXR105747.
- proline [cytosol] + serine [extracellular] => proline [extracellular] + serine [cytosol]. MAR05506, encoded by SLC7A5. PMID 14770309, 14770310. MetaNetX MNXR105545. Closed in the default model.
- Na+ [extracellular] + proline [extracellular] + tryptophan [cytosol] => Na+ [cytosol] + proline [cytosol] + tryptophan [extracellular]. MAR05742, encoded by SLC7A6. PMID 14770309, 14770310. MetaNetX MNXR105749.
- proline [cytosol] + tryptophan [extracellular] => proline [extracellular] + tryptophan [cytosol]. MAR05527, encoded by SLC7A5 or ABCA1. PMID 14770309, 14770310. MetaNetX MNXR105565. Closed in the default model.
- Na+ [extracellular] + proline [extracellular] + tyrosine [cytosol] => Na+ [cytosol] + proline [cytosol] + tyrosine [extracellular]. MAR05744, encoded by SLC7A6. PMID 14770309, 14770310. MetaNetX MNXR105751.
- proline [cytosol] + valine [extracellular] => proline [extracellular] + valine [cytosol]. MAR05564, encoded by SLC7A5. PMID 14770309, 14770310. MetaNetX MNXR105593. Closed in the default model.
- Na+ [extracellular] + proline [extracellular] + valine [cytosol] => Na+ [cytosol] + proline [cytosol] + valine [extracellular]. MAR05748, encoded by SLC7A6. PMID 14770309, 14770310. MetaNetX MNXR105755.
- proline [cytosol] + threonine [extracellular] => proline [extracellular] + threonine [cytosol]. MAR05565, encoded by SLC7A5. PMID 14770309, 14770310. MetaNetX MNXR105594. Closed in the default model.
- Na+ [extracellular] + proline [extracellular] + threonine [cytosol] => Na+ [cytosol] + proline [cytosol] + threonine [extracellular]. MAR05749, encoded by SLC7A6. PMID 14770309, 14770310. MetaNetX MNXR105756.
- Na+ [extracellular] + proline [cytosol] + serine [extracellular] => Na+ [cytosol] + proline [extracellular] + serine [cytosol]. MAR05641, encoded by SLC7A6 or SLC7A5. PMID 14770309, 14770310. MetaNetX MNXR105655. Closed in the default model.
- Na+ [extracellular] + ornithine [cytosol] + proline [extracellular] => Na+ [cytosol] + ornithine [extracellular] + proline [cytosol]. MAR05879, encoded by SLC7A6. PMID 14770309, 14770310. MetaNetX MNXR105875.
- ornithine [extracellular] + serine [cytosol] => ornithine [cytosol] + serine [extracellular]. MAR05942, encoded by SLC7A9 and SLC7A6 and SLC3A1. PMID 14770309, 14770310. MetaNetX MNXR105937.
- Na+ [extracellular] + ornithine [cytosol] + valine [extracellular] => Na+ [cytosol] + ornithine [extracellular] + valine [cytosol]. MAR05889, encoded by SLC7A6. PMID 14770309, 14770310. MetaNetX MNXR105885.
- methionine [cytosol] + ornithine [extracellular] => methionine [extracellular] + ornithine [cytosol]. MAR05943, encoded by SLC7A9 and SLC7A6 and SLC3A1. PMID 14770309, 14770310. MetaNetX MNXR105938.
- Na+ [extracellular] + ornithine [cytosol] + threonine [extracellular] => Na+ [cytosol] + ornithine [extracellular] + threonine [cytosol]. MAR05894, encoded by SLC7A6. PMID 14770309, 14770310. MetaNetX MNXR105890.
- ornithine [extracellular] + tryptophan [cytosol] => ornithine [cytosol] + tryptophan [extracellular]. MAR05944, encoded by SLC7A9 and SLC7A6 and SLC3A1. PMID 14770309, 14770310. MetaNetX MNXR105939.
- Na+ [extracellular] + serine [cytosol] + tryptophan [extracellular] => Na+ [cytosol] + serine [extracellular] + tryptophan [cytosol]. MAR05665, encoded by SLC7A6 or SLC7A5. PMID 14770309, 14770310. MetaNetX MNXR105677. Closed in the default model.
- Na+ [extracellular] + serine [extracellular] + tryptophan [cytosol] => Na+ [cytosol] + serine [cytosol] + tryptophan [extracellular]. MAR05636, encoded by SLC7A6 or SLC7A5. PMID 14770309, 14770310. MetaNetX MNXR105651. Closed in the default model.
- serine [cytosol] + threonine [extracellular] => serine [extracellular] + threonine [cytosol]. MAR05509, encoded by SLC7A5. PMID 14770309, 14770310. MetaNetX MNXR105548. Closed in the default model.
- Na+ [extracellular] + serine [extracellular] + tyrosine [cytosol] => Na+ [cytosol] + serine [cytosol] + tyrosine [extracellular]. MAR05638, encoded by SLC7A6 or SLC7A5. PMID 14770309, 14770310. MetaNetX MNXR105653. Closed in the default model.
- Na+ [extracellular] + serine [cytosol] + tyrosine [extracellular] => Na+ [cytosol] + serine [extracellular] + tyrosine [cytosol]. MAR05695, encoded by SLC7A6. PMID 14770309, 14770310. MetaNetX MNXR105707.
- H+ [extracellular] + serine [extracellular] => H+ [cytosol] + serine [cytosol]. MAR06374, encoded by SLC36A1 or SLC36A4 or SLC36A3 or SLC36A2. PMID 12748860. MetaNetX MNXR104352. Closed in the default model.
- Na+ [extracellular] + serine [cytosol] + valine [extracellular] => Na+ [cytosol] + serine [extracellular] + valine [cytosol]. MAR05770, encoded by SLC7A6. PMID 14770309, 14770310. MetaNetX MNXR105772.
- Na+ [extracellular] + serine [extracellular] => Na+ [cytosol] + serine [cytosol]. MAR06375, encoded by SLC6A15 or SLC38A1 or SLC38A2 or SLC38A4 or SLC6A19 or SLC6A14. PMID 12845534, 10823827, 11452978, 15632147. MetaNetX MNXR104346. Closed in the default model.
- Na+ [extracellular] + serine [cytosol] + threonine [extracellular] => Na+ [cytosol] + serine [extracellular] + threonine [cytosol]. MAR05785, encoded by SLC7A6 or SLC1A5 or SLC1A4. PMID 14770309, 14770310. MetaNetX MNXR104847. Closed in the default model.
- H+ [cytosol] + Na+ [extracellular] + serine [extracellular] => H+ [extracellular] + Na+ [cytosol] + serine [cytosol]. MAR06381, encoded by SLC38A5 or SLC38A1 or SLC38A2 or SLC38A4 or SLC6A14. PMID 12845534. MetaNetX MNXR104346. Closed in the default model.
- cystine [extracellular] + serine [cytosol] => cystine [cytosol] + serine [extracellular]. MAR08687, encoded by SLC7A9 and SLC7A6 and SLC3A1. MetaNetX MNXR97039.
- H+ [cytosol] + 2 Na+ [extracellular] + serine [extracellular] => H+ [extracellular] + 2 Na+ [cytosol] + serine [cytosol]. MAR08735, encoded by SLC38A5. MetaNetX MNXR104353. Closed in the default model.
- serine [cytosol] => serine [mitochondria]. MAR05114, encoded by SFXN1 or SFXN3. PMID 30442778. MetaNetX MNXR104354.
- serine [cytosol] => serine [peroxisome]. MAR04468, no gene assigned. MetaNetX MNXR104354. Closed in the default model.
- chloride [extracellular] + 2 Na+ [extracellular] + serine [extracellular] => chloride [cytosol] + 2 Na+ [cytosol] + serine [cytosol]. MAR09600, encoded by SLC6A9 or SLC6A14. Closed in the default model.
- chloride [extracellular] + Na+ [extracellular] + serine [extracellular] => chloride [cytosol] + Na+ [cytosol] + serine [cytosol]. Serine Transport by B0At3, encoded by CLTRN and SLC6A18. Closed in the default model.
- Na+ [extracellular] + threonine [cytosol] + tryptophan [extracellular] => Na+ [cytosol] + threonine [extracellular] + tryptophan [cytosol]. MAR05674, encoded by SLC7A6 or SLC7A5. PMID 14770309, 14770310. MetaNetX MNXR105686. Closed in the default model.
- methionine [cytosol] + Na+ [extracellular] + threonine [extracellular] => methionine [extracellular] + Na+ [cytosol] + threonine [cytosol]. MAR05786, encoded by SLC7A6. PMID 14770309, 14770310. MetaNetX MNXR105785.
- Na+ [extracellular] + threonine [cytosol] + tyrosine [extracellular] => Na+ [cytosol] + threonine [extracellular] + tyrosine [cytosol]. MAR05704, encoded by SLC7A6. PMID 14770309, 14770310. MetaNetX MNXR105716.
- Na+ [extracellular] + threonine [extracellular] + tryptophan [cytosol] => Na+ [cytosol] + threonine [cytosol] + tryptophan [extracellular]. MAR05787, encoded by SLC7A6. PMID 14770309, 14770310. MetaNetX MNXR105786.
- Na+ [extracellular] + threonine [cytosol] + valine [extracellular] => Na+ [cytosol] + threonine [extracellular] + valine [cytosol]. MAR05779, encoded by SLC7A6. PMID 14770309, 14770310. MetaNetX MNXR105781.
- Na+ [extracellular] + phenylalanine [cytosol] + threonine [extracellular] => Na+ [cytosol] + phenylalanine [extracellular] + threonine [cytosol]. MAR05788, encoded by SLC7A6. PMID 14770309, 14770310. MetaNetX MNXR105787.
- lysine [extracellular] + threonine [cytosol] => lysine [cytosol] + threonine [extracellular]. MAR05920, encoded by SLC7A9 and SLC7A6 and SLC3A1. PMID 14770309, 14770310. MetaNetX MNXR105916.
- Na+ [extracellular] + threonine [extracellular] + tyrosine [cytosol] => Na+ [cytosol] + threonine [cytosol] + tyrosine [extracellular]. MAR05789, encoded by SLC7A6. PMID 14770309, 14770310. MetaNetX MNXR105788.
- ornithine [extracellular] + threonine [cytosol] => ornithine [cytosol] + threonine [extracellular]. MAR05952, encoded by SLC7A9 and SLC7A6 and SLC3A1. PMID 14770309, 14770310. MetaNetX MNXR105946.
- leucine [cytosol] + Na+ [extracellular] + threonine [extracellular] => leucine [extracellular] + Na+ [cytosol] + threonine [cytosol]. MAR05791, encoded by SLC7A6. PMID 14770309, 14770310. MetaNetX MNXR105789.
- histidine [extracellular] + threonine [cytosol] => histidine [cytosol] + threonine [extracellular]. MAR05968, encoded by SLC7A9 and SLC7A6 and SLC3A1. PMID 14770309, 14770310. MetaNetX MNXR105962.
- Na+ [extracellular] + proline [cytosol] + threonine [extracellular] => Na+ [cytosol] + proline [extracellular] + threonine [cytosol]. MAR05792, encoded by SLC7A6. PMID 14770309, 14770310. MetaNetX MNXR105790.
- H+ [extracellular] + proline [extracellular] => H+ [cytosol] + proline [cytosol]. MAR06373, encoded by SLC36A1 or SLC36A4 or SLC36A3 or SLC36A2. PMID 12748860. MetaNetX MNXR103211. Closed in the default model.
- Na+ [extracellular] + proline [cytosol] + tryptophan [extracellular] => Na+ [cytosol] + proline [extracellular] + tryptophan [cytosol]. MAR05671, encoded by SLC7A6 or SLC7A5. PMID 14770309, 14770310. MetaNetX MNXR105683. Closed in the default model.
- 2 Na+ [extracellular] + proline [extracellular] => 2 Na+ [cytosol] + proline [cytosol]. MAR08938, encoded by SLC6A7. Closed in the default model.
- Na+ [extracellular] + proline [cytosol] + tyrosine [extracellular] => Na+ [cytosol] + proline [extracellular] + tyrosine [cytosol]. MAR05701, encoded by SLC7A6. PMID 14770309, 14770310. MetaNetX MNXR105713.
- chloride [extracellular] + Na+ [extracellular] + proline [extracellular] => chloride [cytosol] + Na+ [cytosol] + proline [cytosol]. MAR09617, encoded by SLC6A7. Closed in the default model.
- Na+ [extracellular] + proline [cytosol] + valine [extracellular] => Na+ [cytosol] + proline [extracellular] + valine [cytosol]. MAR05777, encoded by SLC7A6. PMID 14770309, 14770310. MetaNetX MNXR105779.
- chloride [extracellular] + 2 Na+ [extracellular] + proline [extracellular] => chloride [cytosol] + 2 Na+ [cytosol] + proline [cytosol]. Transport of L-Proline by the Apical Imino Amino Acid Transporters, encoded by CLTRN and SLC6A20. PMID 19657969, 15632147, 18195088, 18400692. MetaNetX MNXR103192. Closed in the default model.
- lysine [extracellular] + proline [cytosol] => lysine [cytosol] + proline [extracellular]. MAR05917, encoded by SLC7A9 and SLC7A6 and SLC3A1. PMID 14770309, 14770310. MetaNetX MNXR105913.
- ornithine [extracellular] + proline [cytosol] => ornithine [cytosol] + proline [extracellular]. MAR05949, encoded by SLC7A9 and SLC7A6 and SLC3A1. PMID 14770309, 14770310. MetaNetX MNXR105943.
- glutamate [mitochondria] + proline [cytosol] => glutamate [cytosol] + proline [mitochondria]. MAR04963, no gene assigned. PMID 11004451, 8898903. MetaNetX MNXR105403. Closed in the default model.
- cystine [extracellular] + glutamate [cytosol] => cystine [cytosol] + glutamate [extracellular]. MAR04931, encoded by SLC7A11 and SLC3A2. PMID 14770309, 14770310. MetaNetX MNXR97013.
- glutamate [extracellular] + H+ [extracellular] + K+ [cytosol] + 3 Na+ [extracellular] => glutamate [cytosol] + H+ [cytosol] + K+ [extracellular] + 3 Na+ [cytosol]. MAR04932, encoded by SLC1A3 or SLC1A6 or SLC1A1 or SLC1A2 or SLC1A7. PMID 14530974. MetaNetX MNXR100302. Closed in the default model.
- ATP [cytosol] + glutamate [cytosol] + H2O [cytosol] => ADP [cytosol] + glutamate [extracellular] + H+ [cytosol] + Pi [cytosol]. MAR05332, encoded by SLC17A6 or SLC17A7 or SLC17A8. MetaNetX MNXR100297. Closed in the default model.
- glutamate [extracellular] + Na+ [extracellular] => glutamate [cytosol] + Na+ [cytosol]. MAR05330, encoded by SLC1A3 or SLC1A6 or SLC1A1 or SLC1A2 or SLC1A7 or SLC6A19 or SLC25A20. PMID 10823827. MetaNetX MNXR100285. Closed in the default model.
- aspartate [mitochondria] + glutamate [cytosol] + H+ [inner mitochondria] => aspartate [cytosol] + glutamate [mitochondria] + H+ [mitochondria]. MAR03825, encoded by SLC25A13 or SLC25A12. PMID 14598172, 18406340. MetaNetX MNXR96084.
- aspartate [cytosol] => aspartate [extracellular]. MAR09737, no gene assigned. Closed in the default model.
- aspartate [extracellular] + Na+ [extracellular] => aspartate [cytosol] + Na+ [cytosol]. MAR05328, encoded by SLC1A3 or SLC1A6 or SLC1A1 or SLC1A2 or SLC25A20. PMID 10823827. MetaNetX MNXR96086. Closed in the default model.
- 3-sulfinoalanine [cytosol] + aspartate [mitochondria] <=> 3-sulfinoalanine [mitochondria] + aspartate [cytosol]. MAR03863, encoded by SLC25A13 or SLC25A12. MetaNetX MNXR94977.
- 3-sulfinoalanine [mitochondria] + glutamate [cytosol] + H+ [inner mitochondria] => 3-sulfinoalanine [cytosol] + glutamate [mitochondria] + H+ [mitochondria]. MAR03864, encoded by SLC25A13 or SLC25A12.
- aspartate [extracellular] + H+ [extracellular] + K+ [cytosol] + 3 Na+ [extracellular] => aspartate [cytosol] + H+ [cytosol] + K+ [extracellular] + 3 Na+ [cytosol]. MAR05447, encoded by SLC1A3 or SLC1A6 or SLC1A1 or SLC1A2 or SLC1A7. PMID 14530974. MetaNetX MNXR96108. Closed in the default model.
- aspartate [extracellular] + Na+ [extracellular] + proline [cytosol] => aspartate [cytosol] + Na+ [cytosol] + proline [extracellular]. Aspartate Intake by System Asct-1 Transporter, encoded by SLC1A4. PMID 14502423, 11824937. MetaNetX MNXR96096.
- glutamate [cytosol] + H+ [cytosol] => glutamate [mitochondria] + H+ [mitochondria]. MAR05122, encoded by SLC25A22 or SLC25A18. PMID 14598172, 8132483. MetaNetX MNXR100300.
- glutamate [cytosol] <=> glutamate [endoplasmic reticulum]. MAR08888, no gene assigned. MetaNetX MNXR100301.
- glutamate [cytosol] + orotate [extracellular] <=> glutamate [extracellular] + orotate [cytosol]. Orotate-Glutamate Antiport (EC 3.1.1.31), encoded by SLC22A7. MetaNetX MNXR102228.
- glutamate [extracellular] + Na+ [extracellular] + proline [cytosol] => glutamate [cytosol] + Na+ [cytosol] + proline [extracellular]. Glutamate Intake by System Asct-1 Transporter, encoded by SLC1A4. PMID 14502423, 11824937. MetaNetX MNXR100286. Closed in the default model.
- chloride [extracellular] + glutamate [extracellular] + Na+ [extracellular] => chloride [cytosol] + glutamate [cytosol] + Na+ [cytosol]. Glutamate Transport by B0At3, encoded by CLTRN and SLC6A18. Closed in the default model.
- orotate [cytosol] => orotate [extracellular]. MAR04875, no gene assigned. PMID 7419607. MetaNetX MNXR102230. Closed in the default model.
- H+ [extracellular] + orotate [extracellular] => H+ [cytosol] + orotate [cytosol]. Orotate Transporter, no gene assigned. PMID 21749716. MetaNetX MNXR102227. Closed in the default model.
- proline [mitochondria] + H+ [inner mitochondria] => H+ [mitochondria] + proline [cytosol]. MAR05126, no gene assigned. MetaNetX MNXR103213. Closed in the default model.
- proline [cytosol] + H+ [inner mitochondria] => H+ [mitochondria] + proline [mitochondria]. MAR05125, no gene assigned. PMID 11004451. MetaNetX MNXR103213. Closed in the default model.
- H+ [lysosome] + proline [lysosome] <=> H+ [cytosol] + proline [cytosol]. Transport of L-Proline   via Proton Symport, Reversible, Lysosomal (EC 1.14.11.2), encoded by SLC36A1. PMID 11390972, 11959859. MetaNetX MNXR103211.
- proline [cytosol] => proline [mitochondria]. Transport of L-Proline, Mitochondrial (EC 1.5.99.8), no gene assigned. MetaNetX MNXR103213. Closed in the default model.
- H2O + L-Prolinylglycine <=> glycine + proline in the cytosol. Hydrolysis of Glycylproline, encoded by PEPD. PMID 15552267. MetaNetX MNXR95829.
- ATP [cytosol] + 3 glycine [cytosol] + H2O [cytosol] => ADP [cytosol] + 3 glycine [extracellular] + H+ [cytosol] + Pi [cytosol]. MAR07737, encoded by SLC32A1. MetaNetX MNXR100366. Closed in the default model.
- glycine [cytosol] <=> glycine [mitochondria]. MAR05124, encoded by SLC25A38. PMID 27476175. MetaNetX MNXR100371.
- glycine [cytosol] <=> glycine [peroxisome]. MAR03848, no gene assigned. MetaNetX MNXR100371.
- glycine [lysosome] + H+ [lysosome] <=> glycine [cytosol] + H+ [cytosol]. Transport of Glycine   via Proton Symport, Reversible, Lysosomal (EC 2.7.1.31), encoded by SLC36A1. PMID 11390972, 11959859. Rhea 28902, 28899; MetaNetX MNXR100368.
- ATP [cytosol] + glycine [cytosol] + H2O [cytosol] => ADP [cytosol] + glycine [extracellular] + H+ [cytosol] + Pi [cytosol]. Secretion of Glycine  via Secretory Vesicle (ATP Driven), encoded by SLC32A1. PMID 12750892, 15383652. MetaNetX MNXR100366. Closed in the default model.
- H2O + Glycylproline <=> glycine + proline in the cytosol. Hydrolysis of Prolylglycine, encoded by PEPD. PMID 14580160, 2317925, 18340504. MetaNetX MNXR100360.
- Na+ [extracellular] + threonine [extracellular] + valine [cytosol] => Na+ [cytosol] + threonine [cytosol] + valine [extracellular]. MAR05794, encoded by SLC7A6. PMID 14770309, 14770310. MetaNetX MNXR105791.
- threonine [cytosol] => threonine [mitochondria]. MAR05117, no gene assigned. PMID 911815, 12930836, 16288981. MetaNetX MNXR104852. Closed in the default model.
- tryptophan [cytosol] + valine [extracellular] => tryptophan [extracellular] + valine [cytosol]. MAR05529, encoded by SLC7A5 or ABCA1. PMID 14770309, 14770310. MetaNetX MNXR105567. Closed in the default model.
- Na+ [extracellular] + tryptophan [extracellular] + tyrosine [cytosol] => Na+ [cytosol] + tryptophan [cytosol] + tyrosine [extracellular]. MAR05668, encoded by SLC7A6 or SLC7A5. PMID 14770309, 14770310. MetaNetX MNXR105680. Closed in the default model.
- Na+ [extracellular] + tryptophan [cytosol] + tyrosine [extracellular] => Na+ [cytosol] + tryptophan [extracellular] + tyrosine [cytosol]. MAR05697, encoded by SLC7A6. PMID 14770309, 14770310. MetaNetX MNXR105709.
- chloride [extracellular] + 2 Na+ [extracellular] + tryptophan [extracellular] => chloride [cytosol] + 2 Na+ [cytosol] + tryptophan [cytosol]. Transport of L-Tryptophan by Atb0 Transporter, encoded by SLC6A14. PMID 18195088. MetaNetX MNXR104942.
- Na+ [extracellular] + tryptophan [cytosol] + valine [extracellular] => Na+ [cytosol] + tryptophan [extracellular] + valine [cytosol]. MAR05772, encoded by SLC7A6. PMID 14770309, 14770310. MetaNetX MNXR105774.
- tryptophan [cytosol] + 3-hydroxy-L-kynurenine [extracellular] <=> 3-hydroxy-L-kynurenine [cytosol] + tryptophan [extracellular]. Transport of 3-Hydroxy-L-Kynurenine, encoded by SLC7A5.
- chloride [extracellular] + Na+ [extracellular] + tryptophan [extracellular] => chloride [cytosol] + Na+ [cytosol] + tryptophan [cytosol]. Tyrptophan Transport by B0At3, encoded by CLTRN and SLC6A18. Closed in the default model.
- lysine [extracellular] + valine [cytosol] => lysine [cytosol] + valine [extracellular]. MAR05919, encoded by SLC7A9 and SLC7A6 and SLC3A1. PMID 14770309, 14770310. MetaNetX MNXR105915.
- Na+ [extracellular] + tyrosine [cytosol] + valine [extracellular] => Na+ [cytosol] + tyrosine [extracellular] + valine [cytosol]. MAR05774, encoded by SLC7A6. PMID 14770309, 14770310. MetaNetX MNXR105776.
- chloride [extracellular] + 2 Na+ [extracellular] + tyrosine [extracellular] => chloride [cytosol] + 2 Na+ [cytosol] + tyrosine [cytosol]. Transport of L-Tyrosine by Atb0 Transporter, encoded by SLC6A14. PMID 18195088. MetaNetX MNXR104989.
- ornithine [extracellular] + tyrosine [cytosol] => ornithine [cytosol] + tyrosine [extracellular]. MAR05946, encoded by SLC7A9 and SLC7A6 and SLC3A1. PMID 14770309, 14770310. MetaNetX MNXR105941.
- chloride [extracellular] + Na+ [extracellular] + tyrosine [extracellular] => chloride [cytosol] + Na+ [cytosol] + tyrosine [cytosol]. Tyrosine Transport by B0At3, encoded by CLTRN and SLC6A18. Closed in the default model.
- tyrosine [cytosol] + H+ [inner mitochondria] => H+ [mitochondria] + tyrosine [mitochondria]. MAR05099, no gene assigned. PMID 12930836, 16288981, 911815, 10049700, 10574970, 11389679, 11557028, 11564694, 12824232, 14574404. MetaNetX MNXR105002. Closed in the default model.
- tyrosine [cytosol] => tyrosine [mitochondria]. Vesicular Transport, no gene assigned. PMID 10049700, 10574970, 11389679, 11557028, 11564694, 12824232, 12930836, 14574404, 16288981, 911815. MetaNetX MNXR105002.
- ornithine [extracellular] + valine [cytosol] => ornithine [cytosol] + valine [extracellular]. MAR05951, encoded by SLC7A9 and SLC7A6 and SLC3A1. PMID 14770309, 14770310. MetaNetX MNXR105945.
- chloride [extracellular] + 2 Na+ [extracellular] + valine [extracellular] => chloride [cytosol] + 2 Na+ [cytosol] + valine [cytosol]. MAR09598, encoded by SLC6A9 or SLC6A14. Closed in the default model.
- histidine [extracellular] + valine [cytosol] => histidine [cytosol] + valine [extracellular]. MAR05967, encoded by SLC7A9 and SLC7A6 and SLC3A1. PMID 14770309, 14770310. MetaNetX MNXR105961.
- chloride [extracellular] + Na+ [extracellular] + valine [extracellular] => chloride [cytosol] + Na+ [cytosol] + valine [cytosol]. Valine Transport by B0At3, encoded by CLTRN and SLC6A18. Closed in the default model.
- valine [cytosol] + H+ [inner mitochondria] => H+ [mitochondria] + valine [mitochondria]. MAR05118, no gene assigned. MetaNetX MNXR105190. Closed in the default model.
- valine [cytosol] <=> valine [mitochondria]. Valine Reversible Mitochondrial Transport, no gene assigned. PMID 11004451. MetaNetX MNXR105190.
- homoserine [cytosol] + Na+ [extracellular] + threonine [extracellular] => homoserine [extracellular] + Na+ [cytosol] + threonine [cytosol]. MAR05795, encoded by SLC7A6. PMID 14770309, 14770310. MetaNetX MNXR105792.
- chloride [extracellular] + 2 Na+ [extracellular] + threonine [extracellular] => chloride [cytosol] + 2 Na+ [cytosol] + threonine [cytosol]. Transport of L-Threonine by Atb0 Transporter, encoded by SLC6A14. PMID 18195088. MetaNetX MNXR104837.
- ornithine [extracellular] + phenylalanine [cytosol] => ornithine [cytosol] + phenylalanine [extracellular]. MAR05945, encoded by SLC7A9 and SLC7A6 and SLC3A1. PMID 14770309, 14770310. MetaNetX MNXR105940.
- cysteine [cytosol] + ornithine [extracellular] => cysteine [extracellular] + ornithine [cytosol]. MAR05947, encoded by SLC7A9 and SLC7A6 and SLC3A1. PMID 14770309, 14770310. MetaNetX MNXR105942.
- leucine [cytosol] + ornithine [extracellular] => leucine [extracellular] + ornithine [cytosol]. MAR05948, encoded by SLC7A9 and SLC7A6 and SLC3A1. PMID 14770309, 14770310.
- asparagine [cytosol] + ornithine [extracellular] => asparagine [extracellular] + ornithine [cytosol]. MAR05950, encoded by SLC7A9 and SLC7A6 and SLC3A1. PMID 14770309, 14770310. MetaNetX MNXR105944.
- homoserine [cytosol] + ornithine [extracellular] => homoserine [extracellular] + ornithine [cytosol]. MAR05953, encoded by SLC7A9 and SLC7A6 and SLC3A1. PMID 14770309, 14770310. MetaNetX MNXR105947.
- isoleucine [cytosol] + ornithine [extracellular] => isoleucine [extracellular] + ornithine [cytosol]. MAR05954, encoded by SLC7A9 and SLC7A6 and SLC3A1. PMID 14770309, 14770310. MetaNetX MNXR105948.
- phenylalanine [cytosol] + H+ [inner mitochondria] => H+ [mitochondria] + phenylalanine [mitochondria]. MAR05115, no gene assigned. MetaNetX MNXR102635.
- phenylalanine [mitochondria] + H+ [inner mitochondria] => H+ [mitochondria] + phenylalanine [cytosol]. MAR05116, no gene assigned. MetaNetX MNXR105473. Closed in the default model.
- phenylalanine [cytosol] + kynurenine [extracellular] => kynurenine [cytosol] + phenylalanine [extracellular]. Transport of L-Kynurenine, encoded by SLC7A8. Closed in the default model.
- kynurenine [extracellular] <=> kynurenine [cytosol]. Transport of L-Kynurenine, encoded by SLC43A1 or SLC43A2.
- methionine [cytosol] => methionine [mitochondria]. MAR05112, no gene assigned. PMID 911815, 12930836, 16288981. MetaNetX MNXR101493. Closed in the default model.
- leucine [cytosol] + lysine [extracellular] => leucine [extracellular] + lysine [cytosol]. MAR05916, encoded by SLC7A9 and SLC7A6 and SLC3A1. PMID 14770309, 14770310. MetaNetX MNXR105912.
- leucine [cytosol] + H+ [inner mitochondria] => H+ [mitochondria] + leucine [mitochondria]. MAR05109, no gene assigned. MetaNetX MNXR101057. Closed in the default model.
- leucine [cytosol] <=> leucine [mitochondria]. Transport of L-Leucine, Mitochondrial (EC 1.1.1.28), no gene assigned. PMID 11004451. MetaNetX MNXR101057.
- L-dopa [extracellular] + leucine [cytosol] => L-dopa [cytosol] + leucine [extracellular]. Transport of 3, 4-Dihydroxy-L-Phenylalanine by Lat1 in Association with 4F2Hc, Across the Apical Surface of the Membranes, encoded by SLC7A5 and SLC3A2. PMID 19035290, 12634921, 11901210. MetaNetX MNXR94837.
- L-dopa [cytosol] => L-dopa [extracellular]. MAR08081, encoded by SLC16A10. MetaNetX MNXR94838. Closed in the default model.
- cystine [extracellular] + leucine [cytosol] => cystine [cytosol] + leucine [extracellular]. Transport of L-Cystine in Exchange of L-Leucine by B0, +At Transporter, encoded by SLC7A9 and SLC3A1. PMID 10958334, 19184091, 18195088, 11546643. MetaNetX MNXR97016. Closed in the default model.
- H2O + Leucylleucine <=> 2 leucine in the cytosol. Hydrolysis of Leucylleucine, encoded by LAP3. PMID 1908238, 1931152. MetaNetX MNXR101050.
- leucine [cytosol] + kynurenine [extracellular] => kynurenine [cytosol] + leucine [extracellular]. Transport of L-Kynurenine (EC 5.1.3.1), encoded by SLC43A1. Closed in the default model.
- H+ [cytosol] + lysine [mitochondria] => H+ [mitochondria] + lysine [cytosol]. MAR06321, encoded by SLC25A15 or SLC25A2. PMID 14598172, 8132483. MetaNetX MNXR101267. Closed in the default model.
- asparagine [cytosol] + lysine [extracellular] => asparagine [extracellular] + lysine [cytosol]. MAR05918, encoded by SLC7A9 and SLC7A6 and SLC3A1. PMID 14770309, 14770310. MetaNetX MNXR105914.
- homoserine [cytosol] + lysine [extracellular] => homoserine [extracellular] + lysine [cytosol]. MAR05921, encoded by SLC7A9 and SLC7A6 and SLC3A1. PMID 14770309, 14770310. MetaNetX MNXR105917.
- lysine [extracellular] + Na+ [extracellular] => lysine [cytosol] + Na+ [cytosol]. MAR08917, encoded by SLC22A5 or SLC6A14. MetaNetX MNXR101268. Closed in the default model.
- chloride [extracellular] + lysine [extracellular] + 2 Na+ [extracellular] => chloride [cytosol] + lysine [cytosol] + 2 Na+ [cytosol]. MAR09596, encoded by SLC6A9 or SLC6A14. Closed in the default model.
- histidine [extracellular] + isoleucine [cytosol] => histidine [cytosol] + isoleucine [extracellular]. MAR05970, encoded by SLC7A9 and SLC7A6 and SLC3A1. PMID 14770309, 14770310. MetaNetX MNXR105964.
- isoleucine [cytosol] + H+ [inner mitochondria] => H+ [mitochondria] + isoleucine [mitochondria]. MAR05107, no gene assigned. MetaNetX MNXR100824. Closed in the default model.
- isoleucine [cytosol] <=> isoleucine [mitochondria]. Transport of Isoleucine, Mitochondrial (EC 1.1.1.42), no gene assigned. PMID 11004451. MetaNetX MNXR100824.
- histidine [extracellular] + homoserine [cytosol] => histidine [cytosol] + homoserine [extracellular]. MAR05969, encoded by SLC7A9 and SLC7A6 and SLC3A1. PMID 14770309, 14770310. MetaNetX MNXR105963.
- H+ [cytosol] + histidine [extracellular] + Na+ [extracellular] => H+ [extracellular] + histidine [cytosol] + Na+ [cytosol]. MAR06384, encoded by SLC38A5 or SLC38A2 or SLC6A14. PMID 12845534. MetaNetX MNXR100646. Closed in the default model.
- chloride [extracellular] + histidine [extracellular] + 2 Na+ [extracellular] => chloride [cytosol] + histidine [cytosol] + 2 Na+ [cytosol]. MAR09593, encoded by SLC6A9 or SLC6A14. Closed in the default model.
- cysteine [cytosol] => cysteine [mitochondria]. MAR05121, no gene assigned. PMID 911815, 12930836, 16288981. MetaNetX MNXR97029.
- glutamine [cytosol] + H+ [inner mitochondria] => glutamine [mitochondria] + H+ [mitochondria]. MAR05101, no gene assigned. PMID 11004451, 2015813. MetaNetX MNXR100259. Closed in the default model.